KBase model GCF_001886815.1: Glyoxylate and dicarboxylate metabolism
Organism: Caldithrix abyssi DSM 13497
6 reactions and 4 genes.
The model file names no subsystems; reactions are grouped by the subsystem or pathway that their identifiers have in BiGG, VMH, KEGG or MetaCyc, so a group may be only a fragment of its pathway.

- 2 H2O2 => 2 H2O + O2 in the cytosol. hydrogen-peroxide:hydrogen-peroxide oxidoreductase (EC 1.11.1.21, 1.11.1.6), encoded by Cabys_RS01900.
- NAD + Formate => NADH + CO2 in the cytosol. Formate:NAD+ oxidoreductase (EC 1.17.1.9, 1.2.1.2), encoded by Cabys_RS05935.
- H2O + NAD + Glycolaldehyde => NADH + 2 H+ + Glycolate in the cytosol. glycolaldehyde:NAD+ oxidoreductase (EC 1.2.1.21), no gene assigned.
- NADP + Glycolate <=> NADPH + Glyoxalate + H+ in the cytosol. Glycolate:NADP+ oxidoreductase (EC 1.1.1.26, 1.1.1.79), encoded by Cabys_RS03335.
- NAD + Glycolate <=> NADH + Glyoxalate + H+ in the cytosol. Glycolate:NAD+ oxidoreductase (EC 1.1.1.26, 1.1.1.29, 1.1.99.14), encoded by Cabys_RS03335.
- H2O + NAD + Glyoxalate <=> NADH + 2 H+ + Oxalate in the cytosol. aldehyde dehydrogenase (glyoxylate, NAD), encoded by Cabys_RS07885.